Monobactam biosynthesis in an organism or community that the file does not name
Subsystem of BPE_RA1 (Devlin-Moyer/macaw), a genome-scale metabolic model of an organism or community that the file does not name. It holds 4 reactions and 6 genes.

1. 2,3,4,5-tetrahydrodipicolinate:NAD+ 4-oxidoreductase, EC 1.17.1.8
   H2O + NAD+ + 2,3,4,5-Tetrahydrodipicolinate <=> NADH + H+ + (2S,4S)-4-Hydroxy-2,3,4,5-tetrahydrodipicolinate  (system)
   Genes: BP2509

2. 2,3,4,5-tetrahydrodipicolinate:NADP+ 4-oxidoreductase, EC 1.17.1.8
   H2O + NADP+ + 2,3,4,5-Tetrahydrodipicolinate <=> NADPH + H+ + (2S,4S)-4-Hydroxy-2,3,4,5-tetrahydrodipicolinate  (system)
   Genes: BP2509

3. L-aspartate-4-semialdehyde hydro-lyase [adding pyruvate and cyclizing; (2S,4S)-4-hydroxy-2,3,4,5-tetrahydrodipicolinate-forming], EC 4.3.3.7
   Pyruvate + L-Aspartate 4-semialdehyde <=> H2O + (2S,4S)-4-Hydroxy-2,3,4,5-tetrahydrodipicolinate  (system)
   Genes: BP1570 or BP3687 or BP2654 or BP0644

4. (S)-4-hydroxymandelate:oxygen 1-oxidoreductase, EC 1.1.3.46
   Oxygen + (S)-4-Hydroxymandelate <=> Hydrogen peroxide + 4-Hydroxyphenylglyoxylate  (system)
   Genes: BP0484

Genes: BP2509, BP0484, BP1570, BP3687, BP2654, BP0644